Fatty acid metabolism - Chromobacterium sp. Rain0013
KEGG pathway chru01212
Organism: Chromobacterium sp. Rain0013 (Prokaryotes > Bacteria > Betaproteobacteria > Chromobacterium)
The steps and any description are KEGG's general ones. This genome's genes are matched to them by orthology.
Only part of this genome's gene assignments is listed here.
Class: Pathway map

[Reactions]
  Acetyl-[acyl-carrier protein] + Malonyl-[acyl-carrier protein] => Acetoacetyl-[acp]. Acetyl-[acyl-carrier protein] + Malonyl-[acyl-carrier protein] <=> Acetoacetyl-[acp] + CO2 + Acyl-carrier protein (R04355, EC 2.3.1.179). Catalysed by 3-oxoacyl-[acyl-carrier-protein] synthase II: fabF (DXT74_19880).
  Butyryl-[acp] + Malonyl-[acyl-carrier protein] => 3-Oxohexanoyl-[acp]. Butyryl-[acp] + Malonyl-[acyl-carrier protein] <=> 3-Oxohexanoyl-[acp] + CO2 + Acyl-carrier protein (R04952, EC 2.3.1.179). Catalysed by 3-oxoacyl-[acyl-carrier-protein] synthase II: fabF.
  Hexanoyl-[acp] + Malonyl-[acyl-carrier protein] => 3-Oxooctanoyl-[acp]. Hexanoyl-[acp] + Malonyl-[acyl-carrier protein] <=> 3-Oxooctanoyl-[acp] + CO2 + Acyl-carrier protein (R04957, EC 2.3.1.179). Catalysed by 3-oxoacyl-[acyl-carrier-protein] synthase II: fabF.
  Octanoyl-[acp] + Malonyl-[acyl-carrier protein] => 3-Oxodecanoyl-[acp]. Octanoyl-[acp] + Malonyl-[acyl-carrier protein] <=> 3-Oxodecanoyl-[acp] + CO2 + Acyl-carrier protein (R04960, EC 2.3.1.179). Catalysed by 3-oxoacyl-[acyl-carrier-protein] synthase II: fabF.
  Decanoyl-[acp] + Malonyl-[acyl-carrier protein] => 3-Oxododecanoyl-[acp]. Decanoyl-[acp] + Malonyl-[acyl-carrier protein] <=> 3-Oxododecanoyl-[acp] + CO2 + Acyl-carrier protein (R04963, EC 2.3.1.179). Catalysed by 3-oxoacyl-[acyl-carrier-protein] synthase II: fabF.
  Dodecanoyl-[acyl-carrier protein] + Malonyl-[acyl-carrier protein] => 3-Oxotetradecanoyl-[acp]. Dodecanoyl-[acyl-carrier protein] + Malonyl-[acyl-carrier protein] <=> 3-Oxotetradecanoyl-[acp] + CO2 + Acyl-carrier protein (R04726, EC 2.3.1.179). Catalysed by 3-oxoacyl-[acyl-carrier-protein] synthase II: fabF.
  Tetradecanoyl-[acp] + Malonyl-[acyl-carrier protein] => 3-Oxohexadecanoyl-[acp]. Tetradecanoyl-[acp] + Malonyl-[acyl-carrier protein] <=> 3-Oxohexadecanoyl-[acp] + CO2 + Acyl-carrier protein (R04968, EC 2.3.1.179). Catalysed by 3-oxoacyl-[acyl-carrier-protein] synthase II: fabF.
  Acetyl-CoA => Malonyl-CoA. ATP + Acetyl-CoA + HCO3- <=> ADP + Orthophosphate + Malonyl-CoA (R00742, EC 6.4.1.2). Catalysed by acetyl-CoA carboxylase, biotin carboxylase subunit: accC (DXT74_21720); acetyl-CoA carboxylase carboxyl transferase subunit beta: DXT74_12625.
  Hexadecanoyl-[acp] => 3-Oxostearoyl-[acp]. Hexadecanoyl-[acp] + Malonyl-[acyl-carrier protein] <=> 3-Oxostearoyl-[acp] + Acyl-carrier protein + CO2 (R07762, EC 2.3.1.179). Catalysed by 3-oxoacyl-[acyl-carrier-protein] synthase II: fabF.

[Modules complete in this genome]
  Fatty acid biosynthesis, elongation (M00083)
